AGORA2 Enterococcus faecium UAA909: Pyrimidine synthesis
Organism: Enterococcus faecium UAA909
22 reactions and 15 genes.

1. Carbamoyl-Phosphate Synthase (Glutamine-Hydrolysing), EC 6.3.5.5
   2 ATP + L-glutamine + H2O + Bicarbonate → 2 ADP + Carbamoyl phosphate + L-glutamate + 2 H+ + phosphate  (cytosol)
   Genes: 1157476.3.914_1.peg or 1157476.3.915_4.peg

2. aspartate carbamoyltransferase, EC 2.1.3.2
   L-aspartate + Carbamoyl phosphate → N-Carbamoyl-L-aspartate + H+ + phosphate  (cytosol)
   Genes: 1157476.3.917_5.peg

3. Dihydroorotase, EC 3.5.2.3
   (S)-dihydroorotate + H2O ⇌ N-Carbamoyl-L-aspartate + H+  (cytosol)
   Genes: 1157476.3.916_6.peg

4. CTP Synthase (Glutamine), EC 6.3.4.2
   ATP + L-glutamine + H2O + UTP → ADP + CTP + L-glutamate + 2 H+ + phosphate  (cytosol)
   Genes: 1157476.3.2358_19.peg

5. Fumarate dependent DHORD, EC 1.3.98.1
   (S)-dihydroorotate + Fumarate → Orotate + Succinate  (cytosol)
   Genes: 1157476.3.841_9.peg

6. Orotidine-5-phosphate pyrophosphate phosphoribosyltransferase, EC 2.4.2.10
   Orotate + 5-Phospho-alpha-D-ribose 1-diphosphate → Orotidine 5-phosphate + Diphosphate  (cytosol)
   Genes: 1157476.3.910_13.peg

7. Orotidine-5-Phosphate Decarboxylase, EC 4.1.1.23
   H+ + Orotidine 5-phosphate → CO2 + UMP  (cytosol)
   Genes: 1157476.3.911_14.peg

8. Uridine Kinase (ATP:Uridine), EC 2.7.1.213, 2.7.1.48
   ATP + Uridine → ADP + H+ + UMP  (cytosol)
   Genes: SMK_RS04280

9. cytidine kinase (dCTP:Cytidine), EC 2.7.1.48
   Cytidine + dCTP → CMP + dCDP + H+  (cytosol)
   Genes: SMK_RS04280

10. cytidine kinase (dUTP:Cytidine), EC 2.7.1.48
   Cytidine + dUTP → CMP + dUDP + H+  (cytosol)
   Genes: SMK_RS04280

11. cytidine kinase (dATP:Cytidine), EC 2.7.1.48
   Cytidine + dATP → CMP + dADP + H+  (cytosol)
   Genes: SMK_RS04280

12. cytidine kinase (dGTP:Cytidine), EC 2.7.1.48
   Cytidine + dGTP → CMP + dGDP + H+  (cytosol)
   Genes: SMK_RS04280

13. cytidine kinase (dTTP:Cytidine), EC 2.7.1.48
   Cytidine + dTTP → CMP + dTDP + H+  (cytosol)
   Genes: SMK_RS04280

14. uridine kinase (GTP:Uridine), EC 2.7.1.48
   GTP + Uridine → GDP + H+ + UMP  (cytosol)
   Genes: SMK_RS04280

15. uridine kinase (ITP:Uridine), EC 2.7.1.48
   ITP(3-) + Uridine → H+ + IDP(3-) + UMP  (cytosol)
   Genes: SMK_RS04280

16. uridine kinase (UTP:Uridine), EC 2.7.1.48
   Uridine + UTP → H+ + UDP + UMP  (cytosol)
   Genes: SMK_RS04280

17. uridine kinase (dCTP:Uridine), EC 2.7.1.48
   dCTP + Uridine → dCDP + H+ + UMP  (cytosol)
   Genes: SMK_RS04280

18. uridine kinase (dUTP:Uridine), EC 2.7.1.48
   dUTP + Uridine → dUDP + H+ + UMP  (cytosol)
   Genes: SMK_RS04280

19. uridine kinase (dATP:Uridine), EC 2.7.1.48
   dATP + Uridine → dADP + H+ + UMP  (cytosol)
   Genes: SMK_RS04280

20. uridine kinase (dGTP:Uridine), EC 2.7.1.48
   dGTP + Uridine → dGDP + H+ + UMP  (cytosol)
   Genes: SMK_RS04280

21. uridine kinase (dTTP:Uridine), EC 2.7.1.48
   dTTP + Uridine → dTDP + H+ + UMP  (cytosol)
   Genes: SMK_RS04280

22. yUMP synthetase, EC 4.2.1.70
   alpha-D-Ribose 5-phosphate + uracil ⇌ H2O + Pseudouridine 5-phosphate  (cytosol)
   Genes: (SMK_RS11300 and SMK_RS03880) or unknown genes and SMK_RS13975 and SMK_RS12765 and (SMK_RS04270 or SMK_RS10485) and unknown gene)